One subsystem of AGORA2 Enterococcus faecalis YI6 1, a genome-scale metabolic model of Enterococcus faecalis YI6 1, version 2.01: 6 reactions and 7 genes.

1. Alkaline Phosphatase (Fostamatinib)
   O2 + R788 (Fostamatinib) => CO2 + H+ + phosphate + R406  (cytosol)
   Genes: 1158667.3.2610.peg

2. Chloramphenicol Microbiota nitroreduction
   Chloramphenicol + H+ + NADPH <=> H2O + NADP+ + Nitrosochloramphenicol  (cytosol)
   Genes: 1158667.3.2424.peg

3. Clonazepam Microbiota nitroreduction
   Clonazepam + 3 H+ + 3 NADPH <=> 7-Aminoclonazepam + 2 H2O + 3 NADP+  (cytosol)
   Genes: 1158667.3.2424.peg

4. Cytidine Deaminase (Gemcitabine)
   Gemcitabine + H2O + H+ => 2,2-Difluorodeoxyuridine + Ammonium  (cytosol)
   Genes: 1158667.3.226.peg

5. Cytosine Deaminase (5-Fluorocytosine)
   5-Fluorocytosine + H2O + H+ => 5-Fluorouracil + Ammonium  (cytosol)
   Genes: 1158667.3.1036.peg or 1158667.3.1037.peg or 1158667.3.2435.peg or 1158667.3.2447.peg

6. Nitrazepam Microbiota nitroreduction
   3 H+ + 3 NADPH + Nitrazepam, Benzalin, Neozepam <=> 7-Amino Nitrozepam + 2 H2O + 3 NADP+  (cytosol)
   Genes: 1158667.3.2424.peg

Subsystem: Drug metabolism